# Metabolic pathways - Acinetobacter sp. AS23 (part 3 of 4)
KEGG pathway aasz01100
Organism: Acinetobacter sp. AS23 (Prokaryotes > Bacteria > other Gammaproteobacteria > Acinetobacter)
Genes are placed on KEGG's reference pathway by orthology. The organism may not use every step.
Only part of this genome's gene assignments is listed here.

## Further reactions
  5-Phospho-alpha-D-ribose 1-diphosphate <=> 1-(5-Phospho-D-ribosyl)-ATP. 1-(5-Phospho-D-ribosyl)-ATP + Diphosphate <=> ATP + 5-Phospho-alpha-D-ribose 1-diphosphate (R01071, EC 2.4.2.17). Catalysed by ATP phosphoribosyltransferase: hisG (K6I41_15810).
  3-(Imidazol-4-yl)-2-oxopropyl phosphate <=> L-Histidinol phosphate. L-Histidinol phosphate + 2-Oxoglutarate <=> 3-(Imidazol-4-yl)-2-oxopropyl phosphate + L-Glutamate (R03243, EC 2.6.1.9). Catalysed by histidinol-phosphate aminotransferase: hisC (K6I41_15800).
  L-Histidinol <=> L-Histidinal. L-Histidinol + NAD+ <=> L-Histidinal + NADH + H+ (R03012, EC 1.1.1.23). Catalysed by histidinol dehydrogenase: hisD (K6I41_15805).
  L-Histidinal <=> L-Histidine. L-Histidinal + H2O + NAD+ <=> L-Histidine + NADH + H+ (R01163, EC 1.1.1.23). Catalysed by histidinol dehydrogenase: hisD.
  D-Glycerate <=> 2-Phospho-D-glycerate. D-Glycerate + ATP <=> 2-Phospho-D-glycerate + ADP (R08572, EC 2.7.1.165). Catalysed by glycerate 2-kinase: K6I41_04250.
  UDP-N-acetyl-alpha-D-glucosamine <=> UDP-3-O-(3-hydroxytetradecanoyl)-N-acetylglucosamine. (3R)-3-Hydroxytetradecanoyl-[acyl-carrier protein] + UDP-N-acetyl-alpha-D-glucosamine <=> Acyl-carrier protein + UDP-3-O-(3-hydroxytetradecanoyl)-N-acetylglucosamine (R04567, EC 2.3.1.129). Catalysed by UDP-N-acetylglucosamine acyltransferase: lpxA (K6I41_07470).
  UDP-3-O-(3-hydroxytetradecanoyl)-N-acetylglucosamine <=> UDP-3-O-(3-hydroxytetradecanoyl)-D-glucosamine. UDP-3-O-(3-hydroxytetradecanoyl)-N-acetylglucosamine + H2O <=> UDP-3-O-(3-hydroxytetradecanoyl)-D-glucosamine + Acetate (R04587, EC 3.5.1.108). Catalysed by UDP-3-O-[3-hydroxymyristoyl] N-acetylglucosamine deacetylase: lpxC (K6I41_00750).
  UDP-2,3-bis(3-hydroxytetradecanoyl)glucosamine + Lipid X <=> Lipid A disaccharide. UDP-2,3-bis(3-hydroxytetradecanoyl)glucosamine + Lipid X <=> UDP + Lipid A disaccharide (R04606, EC 2.4.1.182). Catalysed by lipid-A-disaccharide synthase: lpxB (K6I41_09920).
  Lipid A disaccharide <=> 2,3,2'3'-Tetrakis(3-hydroxytetradecanoyl)-D-glucosaminyl-1,6-beta-D-glucosamine 1,4'-bisphosphate. ATP + Lipid A disaccharide <=> ADP + 2,3,2'3'-Tetrakis(3-hydroxytetradecanoyl)-D-glucosaminyl-1,6-beta-D-glucosamine 1,4'-bisphosphate (R04657, EC 2.7.1.130). Catalysed by tetraacyldisaccharide 4'-kinase: lpxK (K6I41_10325).
  Glycine <=> Ammonia. Glycine + Tetrahydrofolate + NAD+ <=> 5,10-Methylenetetrahydrofolate + Ammonia + CO2 + NADH + H+ (R01221, EC 1.4.1.27). Catalysed by dihydrolipoyl dehydrogenase: K6I41_02670; glycine cleavage system H protein: gcvH (K6I41_10450).
  GTP <=> 2,5-Diamino-6-(5-phospho-D-ribosylamino)pyrimidin-4(3H)-one. GTP + 4 H2O <=> Formate + 2,5-Diamino-6-(5-phospho-D-ribosylamino)pyrimidin-4(3H)-one + 2 Orthophosphate (R00425, EC 3.5.4.25). Catalysed by GTP cyclohydrolase II: ribA (K6I41_01985).
  2,5-Diamino-6-(5-phospho-D-ribosylamino)pyrimidin-4(3H)-one <=> 5-Amino-6-(5'-phosphoribosylamino)uracil. 2,5-Diamino-6-(5-phospho-D-ribosylamino)pyrimidin-4(3H)-one + H2O <=> 5-Amino-6-(5'-phosphoribosylamino)uracil + Ammonia (R03459, EC 3.5.4.26). Catalysed by diaminohydroxyphosphoribosylaminopyrimidine deaminase / 5-amino-6-(5-phosphoribosylamino)uracil reductase: ribD (K6I41_17855).
  5-Amino-6-(5'-phosphoribosylamino)uracil <=> 5-Amino-6-(5'-phospho-D-ribitylamino)uracil. 5-Amino-6-(5'-phospho-D-ribitylamino)uracil + NADP+ <=> 5-Amino-6-(5'-phosphoribosylamino)uracil + NADPH + H+ (R03458, EC 1.1.1.193). Catalysed by diaminohydroxyphosphoribosylaminopyrimidine deaminase / 5-amino-6-(5-phosphoribosylamino)uracil reductase: ribD.
  5-Amino-6-(1-D-ribitylamino)uracil + L-3,4-Dihydroxybutan-2-one 4-phosphate <=> 6,7-Dimethyl-8-(D-ribityl)lumazine. 5-Amino-6-(1-D-ribitylamino)uracil + L-3,4-Dihydroxybutan-2-one 4-phosphate <=> 6,7-Dimethyl-8-(D-ribityl)lumazine + 2 H2O + Orthophosphate (R04457, EC 2.5.1.78). Catalysed by 6,7-dimethyl-8-ribityllumazine synthase: ribE (K6I41_00455).
  Thiamin monophosphate <=> Thiamin diphosphate. ATP + Thiamin monophosphate <=> ADP + Thiamin diphosphate (R00617, EC 2.7.4.16). Catalysed by thiamine-monophosphate kinase: thiL (K6I41_00445).
  2-Polyprenyl-6-hydroxyphenol <=> 2-Polyprenyl-6-methoxyphenol. 2-Polyprenyl-6-hydroxyphenol + S-Adenosyl-L-methionine <=> 2-Polyprenyl-6-methoxyphenol + S-Adenosyl-L-homocysteine (R08769, EC 2.1.1.222). Catalysed by 2-polyprenyl-6-hydroxyphenyl methylase / 3-demethylubiquinone-9 3-methyltransferase: ubiG (K6I41_18745).
  2-Polyprenyl-6-methoxyphenol <=> 2-Methoxy-6-all-trans-polyprenyl-1,4-benzoquinol. 2-Polyprenyl-6-methoxyphenol + Oxygen <=> 2-Methoxy-6-all-trans-polyprenyl-1,4-benzoquinol + H2O (R12658, EC 1.14.13.-). Catalysed by 2-octaprenyl-6-methoxyphenol hydroxylase: ubiH (K6I41_13570).
  3-Demethylubiquinol <=> Ubiquinol. S-Adenosyl-L-methionine + 3-Demethylubiquinol <=> S-Adenosyl-L-homocysteine + Ubiquinol (R12657, EC 2.1.1.64). Catalysed by 2-polyprenyl-6-hydroxyphenyl methylase / 3-demethylubiquinone-9 3-methyltransferase: ubiG.
  Adenosyl cobinamide <=> Adenosyl cobinamide phosphate. Adenosyl cobinamide + ATP <=> Adenosyl cobinamide phosphate + ADP (R05221, EC 2.7.1.156). Catalysed by adenosylcobinamide kinase / adenosylcobinamide-phosphate guanylyltransferase: cobU (K6I41_09975).
  Adenosyl cobinamide <=> Adenosyl cobinamide phosphate. Adenosyl cobinamide + GTP <=> Adenosyl cobinamide phosphate + GDP (R06558, EC 2.7.1.156). Catalysed by adenosylcobinamide kinase / adenosylcobinamide-phosphate guanylyltransferase: cobU.
  Adenosyl cobinamide phosphate <=> Adenosine-GDP-cobinamide. Adenosyl cobinamide phosphate + GTP <=> Adenosine-GDP-cobinamide + Diphosphate (R05222, EC 2.7.7.62). Catalysed by adenosylcobinamide kinase / adenosylcobinamide-phosphate guanylyltransferase: cobU.
  N1-(5-Phospho-alpha-D-ribosyl)-5,6-dimethylbenzimidazole <=> alpha-Ribazole. N1-(5-Phospho-alpha-D-ribosyl)-5,6-dimethylbenzimidazole + H2O <=> alpha-Ribazole + Orthophosphate (R04594, EC 3.1.3.73). Catalysed by alpha-ribazole phosphatase: K6I41_09965.
  Phenylacetyl-CoA <=> 2-(1,2-Epoxy-1,2-dihydrophenyl)acetyl-CoA. Phenylacetyl-CoA + Oxygen + NADPH + H+ <=> 2-(1,2-Epoxy-1,2-dihydrophenyl)acetyl-CoA + H2O + NADP+ (R09838, EC 1.14.13.149). Catalysed by ring-1,2-phenylacetyl-CoA epoxidase subunit PaaA: paaA (K6I41_12420); ring-1,2-phenylacetyl-CoA epoxidase subunit PaaB: paaB (K6I41_12415); ring-1,2-phenylacetyl-CoA epoxidase subunit PaaC: paaC (K6I41_12410); ring-1,2-phenylacetyl-CoA epoxidase subunit PaaD: paaJ (K6I41_12405); ring-1,2-phenylacetyl-CoA epoxidase subunit PaaE: paaK (K6I41_12400).
  2-(1,2-Epoxy-1,2-dihydrophenyl)acetyl-CoA <=> 2-Oxepin-2(3H)-ylideneacetyl-CoA (R09837, EC 5.3.3.18). Catalysed by 2-(1,2-epoxy-1,2-dihydrophenyl)acetyl-CoA isomerase: paaG (K6I41_12390).
  3-Oxo-5,6-dehydrosuberyl-CoA <=> 5-Carboxy-2-pentenoyl-CoA. 3-Oxo-5,6-dehydrosuberyl-CoA + CoA <=> 5-Carboxy-2-pentenoyl-CoA + Acetyl-CoA (R09839, EC 2.3.1.223). Catalysed by 2-(1,2-epoxy-1,2-dihydrophenyl)acetyl-CoA isomerase: paaG.
  5-Carboxy-2-pentenoyl-CoA <=> (3S)-3-Hydroxyadipyl-CoA. 5-Carboxy-2-pentenoyl-CoA + H2O <=> (3S)-3-Hydroxyadipyl-CoA (R06942, EC 4.2.1.17). Catalysed by 3-hydroxyacyl-CoA dehydrogenase / enoyl-CoA hydratase / 3-hydroxybutyryl-CoA epimerase / enoyl-CoA isomerase: fadB.
  (3S)-3-Hydroxyadipyl-CoA <=> 3-Oxoadipyl-CoA. (3S)-3-Hydroxyadipyl-CoA + NAD+ <=> 3-Oxoadipyl-CoA + NADH + H+ (R06941, EC 1.1.1.35). Catalysed by 3-hydroxyacyl-CoA dehydrogenase / enoyl-CoA hydratase / 3-hydroxybutyryl-CoA epimerase / enoyl-CoA isomerase: fadB.
  3-Oxoadipyl-CoA <=> Succinyl-CoA. Succinyl-CoA + Acetyl-CoA <=> CoA + 3-Oxoadipyl-CoA (R00829, EC 2.3.1.16). Catalysed by acetyl-CoA acyltransferase: fadA.
  D-Mannose 6-phosphate <=> D-Mannose 1-phosphate (R01818, EC 5.4.2.8). Catalysed by phosphomannomutase: K6I41_18590; phosphomannomutase / phosphoglucomutase: K6I41_14770.
  1-Deoxy-D-xylulose 5-phosphate <=> 2-C-Methyl-D-erythritol 4-phosphate. 2-C-Methyl-D-erythritol 4-phosphate + NADP+ <=> 1-Deoxy-D-xylulose 5-phosphate + NADPH + H+ (R05688, EC 1.1.1.267). Catalysed by 1-deoxy-D-xylulose-5-phosphate reductoisomerase: ispC (K6I41_07440).
  2-C-Methyl-D-erythritol 2,4-cyclodiphosphate <=> 1-Hydroxy-2-methyl-2-butenyl 4-diphosphate. 2-C-Methyl-D-erythritol 2,4-cyclodiphosphate + 2 Reduced ferredoxin <=> 1-Hydroxy-2-methyl-2-butenyl 4-diphosphate + H2O + 2 Oxidized ferredoxin (R08689, EC 1.17.7.1). Catalysed by (E)-4-hydroxy-3-methylbut-2-enyl-diphosphate synthase: ispG (K6I41_16440).
  2-C-Methyl-D-erythritol 2,4-cyclodiphosphate <=> 1-Hydroxy-2-methyl-2-butenyl 4-diphosphate. 1-Hydroxy-2-methyl-2-butenyl 4-diphosphate + H2O + Oxidized flavodoxin <=> 2-C-Methyl-D-erythritol 2,4-cyclodiphosphate + Reduced flavodoxin (R10859, EC 1.17.7.3). Catalysed by (E)-4-hydroxy-3-methylbut-2-enyl-diphosphate synthase: ispG.
  Oxaloacetate <=> L-Aspartate. L-Aspartate + 2-Oxoglutarate <=> Oxaloacetate + L-Glutamate (R00355, EC 2.6.1.1). Catalysed by aspartate aminotransferase: K6I41_04775.
  Indoleglycerol phosphate <=> Indole. Indoleglycerol phosphate <=> Indole + D-Glyceraldehyde 3-phosphate (R02340, EC 4.2.1.20). Catalysed by tryptophan synthase alpha chain: trpA.
  3-Methyl-2-oxobutanoic acid <=> 2-Dehydropantoate. 5,10-Methylenetetrahydrofolate + 3-Methyl-2-oxobutanoic acid + H2O <=> Tetrahydrofolate + 2-Dehydropantoate (R01226, EC 2.1.2.11). Catalysed by 3-methyl-2-oxobutanoate hydroxymethyltransferase: panB (K6I41_16055).
  Pantetheine 4'-phosphate <=> Dephospho-CoA. ATP + Pantetheine 4'-phosphate <=> Diphosphate + Dephospho-CoA (R03035, EC 2.7.7.3). Catalysed by pantetheine-phosphate adenylyltransferase: coaD (K6I41_14970).
  6-Carboxy-5,6,7,8-tetrahydropterin <=> 7-Carboxy-7-carbaguanine. 6-Carboxy-5,6,7,8-tetrahydropterin <=> 7-Carboxy-7-carbaguanine + Ammonia (R10002, EC 4.3.99.3). Catalysed by 7-carboxy-7-deazaguanine synthase: queE (K6I41_04620).
  7-Carboxy-7-carbaguanine <=> 7-Cyano-7-carbaguanine. 2 ATP + Ammonia + 7-Carboxy-7-carbaguanine <=> 2 AMP + 2 Diphosphate + 7-Cyano-7-carbaguanine (R09978, EC 6.3.4.20). Catalysed by 7-cyano-7-deazaguanine synthase: queC (K6I41_04615).
  7-Cyano-7-carbaguanine <=> 7-Aminomethyl-7-carbaguanine. 7-Aminomethyl-7-carbaguanine + 2 NADP+ <=> 7-Cyano-7-carbaguanine + 2 NADPH + 2 H+ (R07605, EC 1.7.1.13). Catalysed by 7-cyano-7-deazaguanine reductase: queF (K6I41_05635).
  2-Dehydro-3-deoxy-D-arabino-heptonate 7-phosphate <=> 3-Dehydroquinate. 2-Dehydro-3-deoxy-D-arabino-heptonate 7-phosphate <=> 3-Dehydroquinate + Orthophosphate (R03083, EC 4.2.3.4). Catalysed by 3-dehydroquinate synthase: aroB (K6I41_01560).
  3-Dehydroquinate <=> 3-Dehydroshikimate. 3-Dehydroquinate <=> 3-Dehydroshikimate + H2O (R03084, EC 4.2.1.10). Catalysed by 3-dehydroquinate dehydratase I: aroD (K6I41_07940); 3-dehydroquinate dehydratase II: aroQ (K6I41_07190).
  Shikimate <=> Shikimate 3-phosphate. ATP + Shikimate <=> ADP + Shikimate 3-phosphate (R02412, EC 2.7.1.71). Catalysed by shikimate kinase: aroK (K6I41_01555).
  10-Formyltetrahydrofolate <=> 5,10-Methenyltetrahydrofolate. 5,10-Methenyltetrahydrofolate + H2O <=> 10-Formyltetrahydrofolate + H+ (R01655, EC 3.5.4.9). Catalysed by methylenetetrahydrofolate dehydrogenase (NADP+) / methenyltetrahydrofolate cyclohydrolase: folD (K6I41_04065).
  5,10-Methenyltetrahydrofolate <=> 5,10-Methylenetetrahydrofolate. 5,10-Methylenetetrahydrofolate + NADP+ <=> 5,10-Methenyltetrahydrofolate + NADPH (R01220, EC 1.5.1.5). Catalysed by methylenetetrahydrofolate dehydrogenase (NADP+) / methenyltetrahydrofolate cyclohydrolase: folD.
  5,10-Methylenetetrahydrofolate <=> 5-Methyltetrahydrofolate. 5-Methyltetrahydrofolate + NAD+ <=> 5,10-Methylenetetrahydrofolate + NADH + H+ (R07168, EC 1.5.1.54). Catalysed by methylenetetrahydrofolate reductase (NADH): metF (K6I41_05525).
  IMP <=> Inosine. IMP + H2O <=> Inosine + Orthophosphate (R01126, EC 3.1.3.5). Catalysed by 5'/3'-nucleotidase: surE (K6I41_05155).
  AMP <=> Adenosine. AMP + H2O <=> Adenosine + Orthophosphate (R00183, EC 3.1.3.5). Catalysed by 5'/3'-nucleotidase: surE.
  Adenosine <=> Inosine. Adenosine + H2O <=> Inosine + Ammonia (R01560, EC 3.5.4.4). Catalysed by adenosine deaminase: add (K6I41_15650).
  L-Glutamine <=> Carbamoyl phosphate. 2 ATP + L-Glutamine + HCO3- + H2O <=> 2 ADP + Orthophosphate + L-Glutamate + Carbamoyl phosphate (R00575, EC 6.3.5.5). Catalysed by carbamoyl-phosphate synthase large subunit: carB (K6I41_03995); carbamoyl-phosphate synthase small subunit: carA (K6I41_04000).
  Carbamoyl phosphate <=> N-Carbamoyl-L-aspartate. Carbamoyl phosphate + L-Aspartate <=> Orthophosphate + N-Carbamoyl-L-aspartate (R01397, EC 2.1.3.2). Catalysed by aspartate carbamoyltransferase catalytic subunit: K6I41_12990.
  N-Carbamoyl-L-aspartate <=> (S)-Dihydroorotate. (S)-Dihydroorotate + H2O <=> N-Carbamoyl-L-aspartate (R01993, EC 3.5.2.3). Catalysed by dihydroorotase: K6I41_12985.
  Orotate + 5-Phospho-alpha-D-ribose 1-diphosphate <=> Orotidine 5'-phosphate. Orotidine 5'-phosphate + Diphosphate <=> Orotate + 5-Phospho-alpha-D-ribose 1-diphosphate (R01870, EC 2.4.2.10). Catalysed by orotate phosphoribosyltransferase: pyrE (K6I41_00700).
  Orotidine 5'-phosphate <=> UMP. Orotidine 5'-phosphate <=> UMP + CO2 (R00965, EC 4.1.1.23). Catalysed by orotidine-5'-phosphate decarboxylase: pyrF (K6I41_10230).
  L-Tyrosine <=> 3-(4-Hydroxyphenyl)pyruvate. L-Tyrosine + 2-Oxoglutarate <=> 3-(4-Hydroxyphenyl)pyruvate + L-Glutamate (R00734, EC 2.6.1.1, 2.6.1.9). Catalysed by aspartate aminotransferase: K6I41_04775; histidinol-phosphate aminotransferase: hisC.
  4-Maleylacetoacetate <=> 4-Fumarylacetoacetate (R03181, EC 5.2.1.2). Catalysed by maleylacetoacetate isomerase: maiA (K6I41_00340).
  4-Fumarylacetoacetate <=> Acetoacetate + Fumarate. Acetoacetate + Fumarate <=> 4-Fumarylacetoacetate + H2O (R01364, EC 3.7.1.2). Catalysed by fumarylacetoacetase: fahA (K6I41_00345).
  Iminoaspartate <=> Quinolinate. Quinolinate + 2 H2O + Orthophosphate <=> Iminoaspartate + Glycerone phosphate (R04292, EC 2.5.1.72). Catalysed by quinolinate synthase: nadA (K6I41_15675).
  (R)-Pantoate + beta-Alanine <=> Pantothenate. ATP + (R)-Pantoate + beta-Alanine <=> AMP + Diphosphate + Pantothenate (R02473, EC 6.3.2.1). Catalysed by pantoate--beta-alanine ligase: panC (K6I41_16050).
  GTP <=> (8S)-3',8-Cyclo-7,8-dihydroguanosine 5'-triphosphate. GTP + S-Adenosyl-L-methionine + Reduced acceptor <=> (8S)-3',8-Cyclo-7,8-dihydroguanosine 5'-triphosphate + 5'-Deoxyadenosine + L-Methionine + Acceptor (R09394, EC 4.1.99.22). Catalysed by GTP 3',8-cyclase: moaA (K6I41_07280).
  L-Serine <=> Pyruvate. L-Serine <=> Pyruvate + Ammonia (R00220, EC 4.3.1.19). Catalysed by threonine dehydratase: K6I41_03390.
  8-Amino-7-(carboxyamino)nonanoate <=> Dethiobiotin. 8-Amino-7-(carboxyamino)nonanoate + ATP <=> Dethiobiotin + ADP + Orthophosphate (R12934, EC 6.3.3.3). Catalysed by dethiobiotin synthetase: bioD.
  GDP <=> GTP. ATP + GDP <=> ADP + GTP (R00330, EC 2.7.4.6). Catalysed by nucleoside-diphosphate kinase: ndk.
  Putrescine <=> gamma-L-Glutamylputrescine. ATP + L-Glutamate + Putrescine <=> ADP + Orthophosphate + gamma-L-Glutamylputrescine (R07414, EC 6.3.1.11). Catalysed by gamma-glutamylputrescine synthase: K6I41_06590.
  3-Deoxy-D-manno-octulosonate <=> CMP-3-deoxy-D-manno-octulosonate. CTP + 3-Deoxy-D-manno-octulosonate <=> Diphosphate + CMP-3-deoxy-D-manno-octulosonate (R03351, EC 2.7.7.38). Catalysed by 3-deoxy-manno-octulosonate cytidylyltransferase (CMP-KDO synthetase): kdsB (K6I41_10320).
  Sulfate <=> Adenylyl sulfate. ATP + Sulfate <=> Diphosphate + Adenylyl sulfate (R00529, EC 2.7.7.4). Catalysed by sulfate adenylyltransferase subunit 2: cysD (K6I41_14105).
  (R)-2-Methylmalate <=> 2-Methylmaleate. (R)-2-Methylmalate <=> 2-Methylmaleate + H2O (R03896, EC 4.2.1.35). Catalysed by 3-isopropylmalate/(R)-2-methylmalate dehydratase small subunit: leuD.
  2-Methylmaleate <=> D-erythro-3-Methylmalate. 2-Methylmaleate + H2O <=> D-erythro-3-Methylmalate (R03898, EC 4.2.1.35). Catalysed by 3-isopropylmalate/(R)-2-methylmalate dehydratase small subunit: leuD.
  D-erythro-3-Methylmalate <=> 2-Oxobutanoate. 2-Oxobutanoate + CO2 + NADH + H+ <=> D-erythro-3-Methylmalate + NAD+ (R00994, EC 1.1.1.85). Catalysed by 3-isopropylmalate dehydrogenase: leuB.
  Dihydrolipoylprotein <=> Lipoylprotein. Dihydrolipoylprotein + NAD+ <=> Lipoylprotein + NADH + H+ (R03815, EC 1.8.1.4). Catalysed by dihydrolipoyl dehydrogenase: K6I41_02670.
  UDP-alpha-D-galactose <=> UDP-glucose. UDP-glucose <=> UDP-alpha-D-galactose (R00291, EC 5.1.3.2). Catalysed by UDP-glucose 4-epimerase: galE (K6I41_07340).
  sn-Glycerol 3-phosphate <=> 1-Acyl-sn-glycerol 3-phosphate. sn-Glycerol 3-phosphate + Acyl-CoA <=> 1-Acyl-sn-glycerol 3-phosphate + CoA (R00851, EC 2.3.1.15). Catalysed by glycerol-3-phosphate O-acyltransferase: plsB (K6I41_02070).
  (S)-1-Pyrroline-5-carboxylate <=> L-Proline. L-Proline + NAD+ <=> (S)-1-Pyrroline-5-carboxylate + NADH + H+ (R01248, EC 1.5.1.2). Catalysed by pyrroline-5-carboxylate reductase: proC.
  GMP <=> Guanosine. GMP + H2O <=> Guanosine + Orthophosphate (R01227, EC 3.1.3.5). Catalysed by 5'/3'-nucleotidase: surE.
  3-(Methylthio)propanoyl-CoA <=> 3-(Methylthio)acryloyl-CoA. 3-(Methylthio)propanoyl-CoA + Acceptor <=> 3-(Methylthio)acryloyl-CoA + Reduced acceptor (R11130, EC 1.3.99.41). Catalysed by 3-(methylsulfanyl)propanoyl-CoA dehydrogenase: K6I41_02905.
  Chorismate <=> Prephenate (R01715, EC 5.4.99.5). Catalysed by chorismate mutase / prephenate dehydratase: pheA (K6I41_05830).
  Prephenate <=> Phenylpyruvate. Prephenate <=> Phenylpyruvate + H2O + CO2 (R01373, EC 4.2.1.51). Catalysed by chorismate mutase / prephenate dehydratase: pheA.
  Phenylpyruvate <=> L-Phenylalanine. L-Phenylalanine + 2-Oxoglutarate <=> Phenylpyruvate + L-Glutamate (R00694, EC 2.6.1.1, 2.6.1.9). Catalysed by aspartate aminotransferase: K6I41_04775; histidinol-phosphate aminotransferase: hisC.
  Phosphatidylserine <=> Phosphatidylethanolamine. Phosphatidylserine <=> Phosphatidylethanolamine + CO2 (R02055, EC 4.1.1.65). Catalysed by phosphatidylserine decarboxylase: asd (K6I41_00500).
  L-Arogenate <=> L-Phenylalanine. L-Arogenate <=> L-Phenylalanine + H2O + CO2 (R00691, EC 4.2.1.51). Catalysed by chorismate mutase / prephenate dehydratase: pheA.
  O-Acetyl-L-serine + Hydrogen sulfide <=> L-Cysteine. O-Acetyl-L-serine + Hydrogen sulfide <=> L-Cysteine + Acetate (R00897, EC 2.5.1.47). Catalysed by cysteine synthase: cysK (K6I41_18030).
  Choline <=> Betaine aldehyde. Choline + Acceptor <=> Betaine aldehyde + Reduced acceptor (R01025, EC 1.1.99.1). Catalysed by choline dehydrogenase: betA (K6I41_14500).
  Nitrite <=> Ammonia. Ammonia + 3 NAD+ + 2 H2O <=> Nitrite + 3 NADH + 3 H+ (R00787, EC 1.7.1.4). Catalysed by nitrite reductase [NAD(P)H] large subunit: nirD (K6I41_07260).
  Nitrite <=> Ammonia. Ammonia + 3 NADP+ + 2 H2O <=> Nitrite + 3 NADPH + 3 H+ (R00789, EC 1.7.1.4). Catalysed by nitrite reductase [NAD(P)H] large subunit: nirD.
  D-Glucose 1-phosphate <=> D-Glucose 6-phosphate (R08639, EC 5.4.2.2). Catalysed by phosphomannomutase / phosphoglucomutase: K6I41_14770.
  Ubiquinone + NADH + H+ => Ubiquinol + NAD+. Ubiquinone + NADH + H+ + 4 H+ <=> Ubiquinol + NAD+ + 4 H+ (R11945, EC 7.1.1.2). Catalysed by NADH-quinone oxidoreductase subunit A: ndhC (K6I41_15445); NADH-quinone oxidoreductase subunit E: nuoE (K6I41_15430); NADH-quinone oxidoreductase subunit F: nuoF (K6I41_15425); NADH-quinone oxidoreductase subunit H: nuoH (K6I41_15415); NADH-quinone oxidoreductase subunit I: nuoI (K6I41_15410); NADH-quinone oxidoreductase subunit J: nuoJ (K6I41_15405); NADH-quinone oxidoreductase subunit K: nuoK (K6I41_15400); NADH-quinone oxidoreductase subunit L: nuoL (K6I41_15395); NADH-quinone oxidoreductase subunit M: nuoM (K6I41_15390); NADH-quinone oxidoreductase subunit N: nuoN (K6I41_15385).
  D-Ribose 5-phosphate <=> 5-Phospho-alpha-D-ribose 1-diphosphate. ATP + D-Ribose 5-phosphate <=> AMP + 5-Phospho-alpha-D-ribose 1-diphosphate (R01049, EC 2.7.6.1). Catalysed by ribose-phosphate pyrophosphokinase: K6I41_08810.
  Anthranilate <=> Catechol. Anthranilate + Oxygen + NADH + H+ <=> Catechol + Ammonia + CO2 + NAD+ (R00823, EC 1.14.12.1). Catalysed by anthranilate 1,2-dioxygenase (deaminating, decarboxylating) large subunit: antA (K6I41_09445).
  Anthranilate <=> Catechol. Anthranilate + Oxygen + NADPH + H+ <=> Catechol + Ammonia + CO2 + NADP+ (R00825, EC 1.14.12.1). Catalysed by anthranilate 1,2-dioxygenase (deaminating, decarboxylating) large subunit: antA.
  2-Oxoadipate <=> Glutaryl-CoA. 2-Oxoadipate + CoA + NAD+ <=> Glutaryl-CoA + CO2 + NADH + H+ (R01933, EC 1.2.1.-). Catalysed by dihydrolipoyl dehydrogenase: K6I41_02670; 2-oxoglutarate dehydrogenase E2 component (dihydrolipoamide succinyltransferase): odhB.
  Malonyl-[acyl-carrier protein] + Hexadecanoyl-[acp] <=> 3-Oxostearoyl-[acp]. Hexadecanoyl-[acp] + Malonyl-[acyl-carrier protein] <=> 3-Oxostearoyl-[acp] + Acyl-carrier protein + CO2 (R07762, EC 2.3.1.41). Catalysed by 3-oxoacyl-[acyl-carrier-protein] synthase I: K6I41_18515.
  (2E)-Octadecenoyl-[acp] <=> Octadecanoyl-[acyl-carrier protein]. (2E)-Octadecenoyl-[acp] + NADH + H+ <=> Octadecanoyl-[acyl-carrier protein] + NAD+ (R07765, EC 1.3.1.9). Catalysed by enoyl-[acyl-carrier protein] reductase I: K6I41_16285.
  Pantetheine 4'-phosphate <=> Dephospho-CoA. Dephospho-CoA + H2O <=> Pantetheine 4'-phosphate + AMP (R03036, EC 3.6.1.9). Catalysed by nucleoside triphosphate diphosphatase: mazG (K6I41_16075).
  (S)-3-Hydroxybutanoyl-CoA <=> (R)-3-Hydroxybutanoyl-CoA (R03276, EC 5.1.2.3). Catalysed by 3-hydroxyacyl-CoA dehydrogenase / enoyl-CoA hydratase / 3-hydroxybutyryl-CoA epimerase / enoyl-CoA isomerase: fadB.
  3-Oxopropanoate <=> beta-Alanine. beta-Alanine + 2-Oxoglutarate <=> 3-Oxopropanoate + L-Glutamate (R00908, EC 2.6.1.19). Catalysed by 4-aminobutyrate aminotransferase: gabT.
  Propanoyl-CoA <=> Propanoyl phosphate. Propanoyl-CoA + Orthophosphate <=> Propanoyl phosphate + CoA (R00921, EC 2.3.1.8). Catalysed by phosphate acetyltransferase: pta.
  Propanoyl-CoA <=> 2-Methylacetoacetyl-CoA. Propanoyl-CoA + Acetyl-CoA <=> CoA + 2-Methylacetoacetyl-CoA (R00927, EC 2.3.1.16). Catalysed by acetyl-CoA acyltransferase: fadA.
  Fumarate <=> L-Aspartate. L-Aspartate <=> Fumarate + Ammonia (R00490, EC 4.3.1.1). Catalysed by aspartate ammonia-lyase: K6I41_09615.
  L-Glutamate <=> L-Glutamine. L-Glutamine + H2O <=> L-Glutamate + Ammonia (R00256, EC 6.3.5.5). Catalysed by carbamoyl-phosphate synthase large subunit: carB; carbamoyl-phosphate synthase small subunit: carA.
  L-Glutamate <=> D-Glutamate (R00260, EC 5.1.1.3). Catalysed by glutamate racemase: murI (K6I41_00415), murI (K6I41_17060).
  2-Oxoglutarate <=> L-Glutamate. 2 L-Glutamate + NADP+ <=> L-Glutamine + 2-Oxoglutarate + NADPH + H+ (R00114, EC 1.4.1.13). Catalysed by glutamate synthase (NADPH) large chain: gltB.
  L-Glutamate <=> (S)-1-Pyrroline-5-carboxylate. (S)-1-Pyrroline-5-carboxylate + NAD+ + 2 H2O <=> L-Glutamate + NADH + H+ (R00707, EC 1.2.1.88). Catalysed by RHH-type transcriptional regulator, proline utilization regulon repressor / proline dehydrogenase / delta 1-pyrroline-5-carboxylate dehydrogenase: putA.
  2-Oxoglutarate <=> L-Glutamate. L-Glutamate + NAD+ + H2O <=> 2-Oxoglutarate + Ammonia + NADH + H+ (R00243, EC 1.4.1.3). Catalysed by glutamate dehydrogenase (NAD(P)+): K6I41_01840.
  (4R)-4-Hydroxy-2-oxoglutarate <=> L-erythro-4-Hydroxyglutamate. L-erythro-4-Hydroxyglutamate + 2-Oxoglutarate <=> (4R)-4-Hydroxy-2-oxoglutarate + L-Glutamate (R05052, EC 2.6.1.1). Catalysed by aspartate aminotransferase: K6I41_04775.
  L-erythro-4-Hydroxyglutamate <=> L-1-Pyrroline-3-hydroxy-5-carboxylate. L-1-Pyrroline-3-hydroxy-5-carboxylate + NAD+ + 2 H2O <=> L-erythro-4-Hydroxyglutamate + NADH + H+ (R04444, EC 1.2.1.88). Catalysed by RHH-type transcriptional regulator, proline utilization regulon repressor / proline dehydrogenase / delta 1-pyrroline-5-carboxylate dehydrogenase: putA.
  L-erythro-4-Hydroxyglutamate <=> L-1-Pyrroline-3-hydroxy-5-carboxylate. L-1-Pyrroline-3-hydroxy-5-carboxylate + NADP+ + 2 H2O <=> L-erythro-4-Hydroxyglutamate + NADPH + H+ (R04445, EC 1.2.1.88). Catalysed by RHH-type transcriptional regulator, proline utilization regulon repressor / proline dehydrogenase / delta 1-pyrroline-5-carboxylate dehydrogenase: putA.
  L-erythro-4-Hydroxyglutamate <=> L-4-Hydroxyglutamate semialdehyde. L-erythro-4-Hydroxyglutamate + NADH + H+ <=> L-4-Hydroxyglutamate semialdehyde + NAD+ + H2O (R05051, EC 1.2.1.88). Catalysed by RHH-type transcriptional regulator, proline utilization regulon repressor / proline dehydrogenase / delta 1-pyrroline-5-carboxylate dehydrogenase: putA.
  Pyruvate <=> (S)-Lactate. (S)-Lactate + 2 Ferricytochrome c <=> Pyruvate + 2 Ferrocytochrome c + 2 H+ (R00196, EC 1.1.2.3). Catalysed by L-lactate dehydrogenase (cytochrome): lldD (K6I41_18575).
  Acetaldehyde <=> Acetate. Acetaldehyde + NADP+ + H2O <=> Acetate + NADPH + H+ (R00711, EC 1.2.1.-). Catalysed by aldehyde dehydrogenase: K6I41_06775.
  Pyruvate <=> Acetyl-CoA. Pyruvate + CoA + NAD+ <=> Acetyl-CoA + CO2 + NADH + H+ (R00209, EC 1.2.1.104). Catalysed by pyruvate dehydrogenase E1 component: aceE (K6I41_00765); dihydrolipoyl dehydrogenase: K6I41_02670; pyruvate dehydrogenase E2 component (dihydrolipoyllysine-residue acetyltransferase): K6I41_09725.
  Pyruvate <=> (R)-Lactate. (R)-Lactate + NAD+ <=> Pyruvate + NADH + H+ (R00704, EC 1.1.1.28). Catalysed by D-lactate dehydrogenase (quinone): dld (K6I41_18570).
  L-Cysteate <=> 3-Sulfopyruvate. L-Cysteate + 2-Oxoglutarate <=> 3-Sulfopyruvate + L-Glutamate (R02433, EC 2.6.1.1). Catalysed by aspartate aminotransferase: K6I41_04775.
  3-Sulfinylpyruvate <=> 3-Sulfino-L-alanine. 3-Sulfino-L-alanine + 2-Oxoglutarate <=> 3-Sulfinylpyruvate + L-Glutamate (R02619, EC 2.6.1.1). Catalysed by aspartate aminotransferase: K6I41_04775.
  Pyruvate <=> (R)-Lactate. (R)-Lactate + Quinone <=> Pyruvate + Hydroquinone (R11591, EC 1.1.5.12). Catalysed by D-lactate dehydrogenase (quinone): dld.
  Mercaptopyruvate <=> L-Cysteine. L-Cysteine + 2-Oxoglutarate <=> Mercaptopyruvate + Glutamate (R00896, EC 2.6.1.1). Catalysed by aspartate aminotransferase: K6I41_04775.
  2-Oxoglutarate <=> Succinyl-CoA. 2-Oxoglutarate + CoA + NAD+ <=> Succinyl-CoA + CO2 + NADH + H+ (R08549, EC 1.2.1.105). Catalysed by dihydrolipoyl dehydrogenase: K6I41_02670; 2-oxoglutarate dehydrogenase E2 component (dihydrolipoamide succinyltransferase): odhB.
  2-Methylprop-2-enoyl-CoA <=> (S)-3-Hydroxyisobutyryl-CoA. 2-Methylprop-2-enoyl-CoA + H2O <=> (S)-3-Hydroxyisobutyryl-CoA (R04224, EC 4.2.1.17). Catalysed by 3-hydroxyacyl-CoA dehydrogenase / enoyl-CoA hydratase / 3-hydroxybutyryl-CoA epimerase / enoyl-CoA isomerase: fadB.
  L-Phenylalanine <=> 2-Phenylacetamide. L-Phenylalanine + Oxygen <=> 2-Phenylacetamide + CO2 (R00698, EC 1.11.1.21). Catalysed by catalase-peroxidase: katG (K6I41_16910).
  4-Coumaryl alcohol <=> p-Hydroxyphenyl lignin (R04007, EC 1.11.1.21). Catalysed by catalase-peroxidase: katG.
